Methanospirillum_hungatei_JF-1 (thepanlab/ProStoichiometric): Transport, Inner Membrane
Organism: Methanospirillum hungatei
94 reactions and 44 genes.
The model file names no subsystems; reactions are grouped by the subsystem or pathway that their identifiers have in BiGG, VMH, KEGG or MetaCyc, so a group may be only a fragment of its pathway.

1. 1,2 diacylglycerol transport via flipping (periplasm to cytoplasm, n-C16:0)
   1,2-Diacyl-sn-glycerol (dihexadecanoyl, n-C16:0) [periplasm] → 1,2-Diacyl-sn-glycerol (dihexadecanoyl, n-C16:0) [cytosol]

2. 2-Acyl-sn-glycero-3-phosphoethanolamine (n-C12:0) transporter via facilitated diffusion (periplasm)
   2-Acyl-sn-glycero-3-phosphoethanolamine (n-C12:0) [periplasm] → 2-Acyl-sn-glycero-3-phosphoethanolamine (n-C12:0) [cytosol]

3. 2-Acyl-sn-glycero-3-phosphoethanolamine (n-C14:1) transporter via facilitated diffusion (periplasm)
   2-Acyl-sn-glycero-3-phosphoethanolamine (n-C14:1) [periplasm] → 2-Acyl-sn-glycero-3-phosphoethanolamine (n-C14:1) [cytosol]

4. 2-Acyl-sn-glycero-3-phosphoglycerol (n-C12:0) transporter via facilitated diffusion (periplasm)
   2-Acyl-sn-glycero-3-phosphoglycerol (n-C12:0) [periplasm] → 2-Acyl-sn-glycero-3-phosphoglycerol (n-C12:0) [cytosol]

5. 2-Acyl-sn-glycero-3-phosphoglycerol (n-C14:0) transporter via facilitated diffusion (periplasm)
   2-Acyl-sn-glycero-3-phosphoglycerol (n-C14:0) [periplasm] → 2-Acyl-sn-glycero-3-phosphoglycerol (n-C14:0) [cytosol]

6. 2-Acyl-sn-glycero-3-phosphoglycerol (n-C14:1) transporter via facilitated diffusion (periplasm)
   2-Acyl-sn-glycero-3-phosphoglycerol (n-C14:1) [periplasm] → 2-Acyl-sn-glycero-3-phosphoglycerol (n-C14:1) [cytosol]

7. 2-Acyl-sn-glycero-3-phosphoglycerol (n-C16:1) transporter via facilitated diffusion (periplasm)
   2-Acyl-sn-glycero-3-phosphoglycerol (n-C16:1) [periplasm] → 2-Acyl-sn-glycero-3-phosphoglycerol (n-C16:1) [cytosol]

8. 2-Acyl-sn-glycero-3-phosphoglycerol (n-C18:0) transporter via facilitated diffusion (periplasm)
   2-Acyl-sn-glycero-3-phosphoglycerol (n-C18:0) [periplasm] → 2-Acyl-sn-glycero-3-phosphoglycerol (n-C18:0) [cytosol]

9. 2-Acyl-sn-glycero-3-phosphoglycerol (n-C18:1) transporter via facilitated diffusion (periplasm)
   2-Acyl-sn-glycero-3-phosphoglycerol (n-C18:1) [periplasm] → 2-Acyl-sn-glycero-3-phosphoglycerol (n-C18:1) [cytosol]

10. H+/Isovalerate symport (periplasm)
   3-Methylbutanoic acid [periplasm] + H+ [periplasm] → 3-Methylbutanoic acid [cytosol] + H+ [cytosol]
   Genes: WP_011447911.1

11. Na+/Isovalerate symport (periplasm)
   3-Methylbutanoic acid [periplasm] + Sodium [periplasm] → 3-Methylbutanoic acid [cytosol] + Sodium [cytosol]
   Genes: WP_011447911.1

12. Acetaldehyde reversible transport (periplasm)
   Acetaldehyde [periplasm] ⇌ Acetaldehyde [cytosol]
   Genes: none (spontaneous)

13. Acetate reversible transport via proton symport (periplasm)
   Acetate [periplasm] + H+ [periplasm] → Acetate [cytosol] + H+ [cytosol]
   Genes: WP_011447674.1 or WP_011447911.1

14. Na+/Acetate symport (periplasm)
   Acetate [periplasm] + Sodium [periplasm] → Acetate [cytosol] + Sodium [cytosol]
   Genes: WP_011447911.1

15. D-alanyl-D-alanine (DalaDala) transport via ABC system (periplasm)
   D-Alanyl-D-alanine [periplasm] + ATP [cytosol] + H2O [cytosol] → ADP [cytosol] + D-Alanyl-D-alanine [cytosol] + H+ [cytosol] + Phosphate [cytosol]
   Genes: (WP_011447262.1 and WP_048067686.1) or (WP_011447264.1 and WP_011447279.1 and WP_011447303.1) or (WP_011447264.1 and WP_011447302.1 and WP_011447303.1) or (WP_011447261.1 and WP_011447264.1 and WP_011447279.1 and WP_011447302.1) or (WP_011447262.1 and WP_011447270.1 and WP_011447273.1 and WP_011447283.1) or (WP_011447262.1 and WP_011447277.1 and WP_011447283.1 and WP_048067686.1)

16. L-alanine transport via ABC system (periplasm)
   L-Alanine [periplasm] + ATP [cytosol] + H2O [cytosol] → ADP [cytosol] + L-Alanine [cytosol] + H+ [cytosol] + Phosphate [cytosol]
   Genes: WP_011447395.1 or (WP_011447394.1 and WP_011447395.1)

17. L-arginine transport via ABC system (periplasm), EC 3.6.3.21
   L-Arginine [periplasm] + ATP [cytosol] + H2O [cytosol] → ADP [cytosol] + L-Arginine [cytosol] + H+ [cytosol] + Phosphate [cytosol]
   Genes: WP_011447103.1 or WP_011447104.1 or WP_143709296.1

18. L lysine transport in via proton symport  periplasm
   L-Arginine [periplasm] + H+ [periplasm] → L-Arginine [cytosol] + H+ [cytosol]
   Genes: WP_011447997.1

19. L-aspartate transport via ABC system (periplasm), EC 3.6.3.21
   L-Aspartate [periplasm] + ATP [cytosol] + H2O [cytosol] → ADP [cytosol] + L-Aspartate [cytosol] + H+ [cytosol] + Phosphate [cytosol]
   Genes: WP_011447104.1

20. Butyrate transport via sodium symport (periplasm)
   Butyrate (n-C4:0) [periplasm] + Sodium [periplasm] → Butyrate (n-C4:0) [cytosol] + Sodium [cytosol]
   Genes: WP_011447911.1

21. Calcium transport via ABC system (periplasm), EC 3.6.3.8
   ATP [cytosol] + Calcium [periplasm] + H2O [cytosol] → ADP [cytosol] + Calcium [cytosol] + H+ [cytosol] + Phosphate [cytosol]
   Genes: WP_011447583.1

22. L-Cysteinylglycine (Cys-Gly) transport via ABC system (periplasm)
   ATP [cytosol] + Cys Gly [periplasm] + H2O [cytosol] → ADP [cytosol] + Cys Gly [cytosol] + H+ [cytosol] + Phosphate [cytosol]
   Genes: (WP_011447262.1 and WP_048067686.1) or (WP_011447262.1 and WP_011447270.1 and WP_011447273.1 and WP_011447283.1) or (WP_011447262.1 and WP_011447277.1 and WP_011447283.1 and WP_048067686.1)

23. CO2 transporter via diffusion (periplasm)
   CO2 [periplasm] ⇌ CO2 [cytosol]
   Genes: none (spontaneous)

24. L-cysteine uptake via ABC system (periplasm), EC 3.6.3.21
   ATP [cytosol] + L-Cysteine [periplasm] + H2O [cytosol] → ADP [cytosol] + L-Cysteine [cytosol] + H+ [cytosol] + Phosphate [cytosol]
   Genes: (WP_011447103.1 and WP_011447106.1) or (WP_048067659.1 and WP_143709296.1)

25. Co transport via diffusion (periplasm to cytosol)
   Carbon monoxide [periplasm] ⇌ Carbon monoxide [cytosol]
   Genes: none (spontaneous)

26. D-alanine transport via ABC peptide transporter
   D-Alanine [periplasm] + ATP [cytosol] + H2O [cytosol] → ADP [cytosol] + D-Alanine [cytosol] + H+ [cytosol] + Phosphate [cytosol]
   Genes: WP_011447394.1

27. 1-deoxy-d-xyluose transport
   1-deoxy-D-xylulose [periplasm] + H+ [periplasm] → 1-deoxy-D-xylulose [cytosol] + H+ [cytosol]

28. Ethanol reversible transport via diffusion (periplasm)
   Ethanol [periplasm] ⇌ Ethanol [cytosol]
   Genes: none (spontaneous)

29. Fatty-acid--CoA ligase (isobutanoate transport via vectoral Co-A coupling)
   ATP [cytosol] + Coenzyme A [cytosol] + H+ [periplasm] + Isobutyrate [periplasm] → AMP [cytosol] + H+ [cytosol] + Isobutyryl-CoA [cytosol] + Diphosphate [cytosol]
   Genes: WP_011450085.1

30. Fatty-acid--CoA ligase (butanoate transport via vectoral Co-A coupling)
   ATP [cytosol] + Butyrate (n-C4:0) [periplasm] + Coenzyme A [cytosol] + H+ [periplasm] → AMP [cytosol] + Butanoyl-CoA [cytosol] + H+ [cytosol] + Diphosphate [cytosol]
   Genes: WP_011450085.1

31. Fatty-acid--CoA ligase (isovalerate transport via vectoral Co-A coupling)
   3-Methylbutanoic acid [periplasm] + ATP [cytosol] + Coenzyme A [cytosol] + H+ [periplasm] → AMP [cytosol] + H+ [cytosol] + Isovaleryl-CoA [cytosol] + Diphosphate [cytosol]
   Genes: WP_011450085.1

32. Fatty-acid--CoA ligase (pentanoate / valerate transport via vectoral Co-A coupling)
   ATP [cytosol] + Coenzyme A [cytosol] + H+ [periplasm] + Pentanoate [periplasm] → AMP [cytosol] + H+ [cytosol] + Diphosphate [cytosol] + Pentanoyl-CoA [cytosol]
   Genes: WP_011450085.1

33. FAD transporter, periplasm
   Flavin adenine dinucleotide oxidized [cytosol] → Flavin adenine dinucleotide oxidized [periplasm]

34. Formaldehyde transport via diffusion (periplasm)
   Formaldehyde [periplasm] ⇌ Formaldehyde [cytosol]
   Genes: none (spontaneous)

35. Iron (II) transport via ABC system (GTP) (periplasm)
   Fe2+ [periplasm] + GTP [cytosol] + H2O [cytosol] → Fe2+ [cytosol] + GDP [cytosol] + H+ [cytosol] + Phosphate [cytosol]
   Genes: WP_011449120.1

36. Iron (III) transport via ABC system (GTP) (periplasm)
   Iron (Fe3+) [periplasm] + GTP [cytosol] + H2O [cytosol] → Iron (Fe3+) [cytosol] + GDP [cytosol] + H+ [cytosol] + Phosphate [cytosol]
   Genes: WP_011449120.1

37. FMN transporter, periplasm
   FMN C17H19N4O9P [cytosol] → FMN C17H19N4O9P [periplasm]

38. Glutarate reversible transport via symport  periplasm
   Glutarate [periplasm] + H+ [periplasm] → Glutarate [cytosol] + H+ [cytosol]

39. L-glutamate transport via ABC system (periplasm), EC 3.6.3.21
   ATP [cytosol] + L-Glutamate [periplasm] + H2O [cytosol] → ADP [cytosol] + L-Glutamate [cytosol] + H+ [cytosol] + Phosphate [cytosol]
   Genes: WP_011447104.1

40. Glycerol transport via channel (periplasm)
   Glycerol [cytosol] ⇌ Glycerol [periplasm]
   Genes: none (spontaneous)

41. Glutathione export via ABC system (cytoplasm to periplasm)
   ATP [cytosol] + Reduced glutathione [cytosol] + H2O [cytosol] → ADP [cytosol] + Reduced glutathione [periplasm] + H+ [cytosol] + Phosphate [cytosol]

42. H2O transport via diffusion (periplasm)
   H2O [periplasm] ⇌ H2O [cytosol]
   Genes: none (spontaneous)

43. Hydrogen transport diffusion (periplasm)
   Hydrogen [periplasm] ⇌ Hydrogen [cytosol]
   Genes: WP_011448294.1 (can also be spontaneous)

44. L-lysine transport via ABC system (periplasm), EC 3.6.3.21
   ATP [cytosol] + H2O [cytosol] + L-Lysine [periplasm] → ADP [cytosol] + H+ [cytosol] + L-Lysine [cytosol] + Phosphate [cytosol]
   Genes: WP_011447103.1 or WP_011447104.1 or WP_048067659.1 or WP_143709296.1 or (WP_048067659.1 and WP_143709296.1)

45. Methanol reversible transport via diffusion (periplasm)
   Methanol [periplasm] ⇌ Methanol [cytosol]
   Genes: none (spontaneous)

46. Magnesium transport in via proton symport (periplasm)
   H+ [periplasm] + Magnesium [periplasm] → H+ [cytosol] + Magnesium [cytosol]
   Genes: WP_158498165.1

47. Ammonium transport out via K+ antiport (periplasm)
   Potassium [cytosol] + Ammonium [periplasm] → Potassium [periplasm] + Ammonium [cytosol]
   Genes: WP_011449462.1

48. Nitrate transport via ABC system (periplasm), EC 3.6.3.26
   ATP [cytosol] + H2O [cytosol] + Nitrate [periplasm] → ADP [cytosol] + H+ [cytosol] + Nitrate [cytosol] + Phosphate [cytosol]
   Genes: WP_011447160.1 or WP_011447161.1

49. Oxalate:Formate antiporter (periplasm)
   Formate [cytosol] + Oxalate [periplasm] ⇌ Formate [periplasm] + Oxalate [cytosol]
   Genes: WP_143709594.1

50. Phosphatidylethanolamine transport via ABC system (n-C12:0, periplasm)
   ATP [cytosol] + H2O [cytosol] + Phosphatidylethanolamine (didodecanoyl, n-C12:0) [cytosol] → ADP [cytosol] + H+ [cytosol] + Phosphatidylethanolamine (didodecanoyl, n-C12:0) [periplasm] + Phosphate [cytosol]
   Genes: WP_011447257.1 or WP_011447258.1 or WP_011447260.1

51. Phosphatidylethanolamine transport via ABC system (n-C14:1, periplasm)
   ATP [cytosol] + H2O [cytosol] + Phosphatidylethanolamine (ditetradec-7-enoyl, n-C14:1) [cytosol] → ADP [cytosol] + H+ [cytosol] + Phosphatidylethanolamine (ditetradec-7-enoyl, n-C14:1) [periplasm] + Phosphate [cytosol]
   Genes: WP_011447257.1 or WP_011447258.1 or WP_011447260.1

52. Phosphatidylglycerol transport via ABC system (n-C12:0, periplasm)
   ATP [cytosol] + H2O [cytosol] + Phosphatidylglycerol (didodecanoyl, n-C12:0) [cytosol] → ADP [cytosol] + H+ [cytosol] + Phosphatidylglycerol (didodecanoyl, n-C12:0) [periplasm] + Phosphate [cytosol]
   Genes: WP_011447257.1 or WP_011447258.1 or WP_011447260.1

53. Phosphatidylglycerol transport via ABC system (n-C14:0, periplasm)
   ATP [cytosol] + H2O [cytosol] + Phosphatidylglycerol (ditetradecanoyl, n-C14:0) [cytosol] → ADP [cytosol] + H+ [cytosol] + Phosphatidylglycerol (ditetradecanoyl, n-C14:0) [periplasm] + Phosphate [cytosol]
   Genes: WP_011447257.1 or WP_011447258.1 or WP_011447260.1

54. Phosphatidylglycerol transport via ABC system (n-C14:1, periplasm)
   ATP [cytosol] + H2O [cytosol] + Phosphatidylglycerol (ditetradec-7-enoyl, n-C14:1) [cytosol] → ADP [cytosol] + H+ [cytosol] + Phosphatidylglycerol (ditetradec-7-enoyl, n-C14:1) [periplasm] + Phosphate [cytosol]
   Genes: WP_011447257.1 or WP_011447258.1 or WP_011447260.1

55. Phosphatidylglycerol transport via ABC system (n-C16:0, periplasm)
   ATP [cytosol] + H2O [cytosol] + Phosphatidylglycerol (dihexadecanoyl, n-C16:0) [cytosol] → ADP [cytosol] + H+ [cytosol] + Phosphatidylglycerol (dihexadecanoyl, n-C16:0) [periplasm] + Phosphate [cytosol]
   Genes: WP_011447257.1 or WP_011447258.1 or WP_011447260.1

56. Phosphatidylglycerol transport via ABC system (n-C16:1, periplasm)
   ATP [cytosol] + H2O [cytosol] + Phosphatidylglycerol (dihexadec-9-enoyl, n-C16:1) [cytosol] → ADP [cytosol] + H+ [cytosol] + Phosphatidylglycerol (dihexadec-9-enoyl, n-C16:1) [periplasm] + Phosphate [cytosol]
   Genes: WP_011447257.1 or WP_011447258.1 or WP_011447260.1

57. Phosphatidylglycerol transport via ABC system (n-C18:0, periplasm)
   ATP [cytosol] + H2O [cytosol] + Phosphatidylglycerol (dioctadecanoyl, n-C18:0) [cytosol] → ADP [cytosol] + H+ [cytosol] + Phosphatidylglycerol (dioctadecanoyl, n-C18:0) [periplasm] + Phosphate [cytosol]
   Genes: WP_011447257.1 or WP_011447258.1 or WP_011447260.1

58. Phosphatidylglycerol transport via ABC system (n-C18:1, periplasm)
   ATP [cytosol] + H2O [cytosol] + Phosphatidylglycerol (dioctadec-11-enoyl, n-C18:1) [cytosol] → ADP [cytosol] + H+ [cytosol] + Phosphatidylglycerol (dioctadec-11-enoyl, n-C18:1) [periplasm] + Phosphate [cytosol]
   Genes: WP_011447257.1 or WP_011447258.1 or WP_011447260.1

59. Inorganic diphosphatase (one proton translocation) (periplasm), EC 3.6.1.1
   H2O [cytosol] + Diphosphate [cytosol] → H+ [periplasm] + 2 Phosphate [cytosol]
   Genes: WP_011449374.1

60. Putrescine transport via ABC system (periplasm), EC 3.6.3.31
   ATP [cytosol] + H2O [cytosol] + Putrescine [periplasm] → ADP [cytosol] + H+ [cytosol] + Phosphate [cytosol] + Putrescine [cytosol]
   Genes: WP_011447566.1

61. Putrescine/ornithine antiporter (periplasm)
   Ornithine [cytosol] + Putrescine [periplasm] ⇌ Ornithine [periplasm] + Putrescine [cytosol]

62. Ornithine transport via ABC system (periplasm), EC 3.6.3.21
   ATP [cytosol] + H2O [cytosol] + Ornithine [periplasm] → ADP [cytosol] + H+ [cytosol] + Ornithine [cytosol] + Phosphate [cytosol]
   Genes: WP_011447104.1 or WP_143709296.1 or (WP_048067659.1 and WP_143709296.1)

63. Pyruvate reversible transport via proton symport (periplasm)
   H+ [periplasm] + Pyruvate [periplasm] → H+ [cytosol] + Pyruvate [cytosol]
   Genes: WP_011447911.1

64. Pyruvate transport via sodium symport
   Sodium [periplasm] + Pyruvate [periplasm] → Sodium [cytosol] + Pyruvate [cytosol]
   Genes: WP_011447911.1

65. R 3 Hydroxy acid transport diffusion C100   periplasm
   3 hydroxydecanoic acid [periplasm] ⇌ 3 hydroxydecanoic acid [cytosol]

66. R 3 Hydroxy acid transport diffusion C50   periplasm
   3 Hydroxypentanoic acid [periplasm] ⇌ 3 Hydroxypentanoic acid [cytosol]

67. R 3 Hydroxy acid transport diffusion C60   periplasm
   3 hydroxyhexanoic acid [periplasm] ⇌ 3 hydroxyhexanoic acid [cytosol]

68. Sulfite transport via ABC system (periplasm)
   ATP [cytosol] + H2O [cytosol] + Sulfite [periplasm] → ADP [cytosol] + H+ [cytosol] + Phosphate [cytosol] + Sulfite [cytosol]
   Genes: WP_011447421.1

69. Sulfate transport via sodium symport
   Sodium [periplasm] + Sulfate [periplasm] → Sodium [cytosol] + Sulfate [cytosol]
   Genes: WP_011447673.1

70. Succinate transport via diffusion in (periplasm)
   Succinate [periplasm] ⇌ Succinate [cytosol]

71. Succinate transport via proton symport (2 H) (periplasm)
   2 H+ [periplasm] + Succinate [periplasm] → 2 H+ [cytosol] + Succinate [cytosol]
   Genes: WP_011447674.1

72. L-threonine transport via ABC system (periplasm)
   ATP [cytosol] + H2O [cytosol] + L-Threonine [periplasm] → ADP [cytosol] + H+ [cytosol] + Phosphate [cytosol] + L-Threonine [cytosol]
   Genes: WP_011447394.1 and WP_011447395.1

73. Autoinducer-2 ABC transporter
   ATP [cytosol] + H2O [cytosol] + (2R,4S)-2-methyl-2,3,3,4-tetrahydroxytetrahydrofuran [periplasm] → ADP [cytosol] + H+ [cytosol] + (2R,4S)-2-methyl-2,3,3,4-tetrahydroxytetrahydrofuran [cytosol] + Phosphate [cytosol]

74. Quorum signal AI-2 exporter
   (2R,4S)-2-methyl-2,3,3,4-tetrahydroxytetrahydrofuran [cytosol] → (2R,4S)-2-methyl-2,3,3,4-tetrahydroxytetrahydrofuran [periplasm]
   Genes: WP_011447423.1

75. Arsenate reversible transport via symport (periplasm)
   Arsenate [periplasm] + H+ [periplasm] → Arsenate [cytosol] + H+ [cytosol]
   Genes: WP_011448050.1

76. Arsenate transporter via sodium antiport (periplasm)
   Arsenate [cytosol] + Sodium [periplasm] → Arsenate [periplasm] + Sodium [cytosol]
   Genes: WP_011447901.1

77. Chromate transport via ABC system (periplasm)
   ATP [cytosol] + Chromate [periplasm] + H2O [cytosol] → ADP [cytosol] + Chromate [cytosol] + H+ [cytosol] + Phosphate [cytosol]
   Genes: WP_011447421.1

78. Chromate transport out via proton antiport (cytoplasm to periplasm)
   Chromate [cytosol] + H+ [periplasm] → Chromate [periplasm] + H+ [cytosol]

79. L-isoleucine transport via ABC system (periplasm)
   ATP [cytosol] + H2O [cytosol] + L-Isoleucine [periplasm] → ADP [cytosol] + H+ [cytosol] + L-Isoleucine [cytosol] + Phosphate [cytosol]
   Genes: WP_011447104.1 or WP_011447394.1 or (WP_011447394.1 and WP_011447395.1)

80. L-isoleucine transport out via proton antiport (periplasm)
   H+ [periplasm] + L-Isoleucine [cytosol] → H+ [cytosol] + L-Isoleucine [periplasm]
   Genes: WP_011447719.1

81. L-leucine transport via ABC system (periplasm)
   ATP [cytosol] + H2O [cytosol] + L-Leucine [periplasm] → ADP [cytosol] + H+ [cytosol] + L-Leucine [cytosol] + Phosphate [cytosol]
   Genes: WP_011447104.1 or WP_011447394.1 or WP_011447395.1 or (WP_011447394.1 and WP_011447395.1)

82. L-leucine transport out via proton antiport (periplasm)
   H+ [periplasm] + L-Leucine [cytosol] → H+ [cytosol] + L-Leucine [periplasm]
   Genes: WP_011447719.1

83. L-methionine transport via ABC system (periplasm)
   ATP [cytosol] + H2O [cytosol] + L-Methionine [periplasm] → ADP [cytosol] + H+ [cytosol] + L-Methionine [cytosol] + Phosphate [cytosol]
   Genes: WP_011447104.1

84. L-methionine tranport out via proton antiport (periplasm)
   H+ [periplasm] + L-Methionine [cytosol] → H+ [cytosol] + L-Methionine [periplasm]
   Genes: WP_011447719.1

85. Manganese transport in via permease (no H+)
   Manganese [cytosol] → Manganese [periplasm]
   Genes: WP_011447240.1

86. Manganese (Mn+2) transport in via proton symport (periplasm)
   H+ [periplasm] + Manganese [periplasm] → H+ [cytosol] + Manganese [cytosol]

87. Protoheme transport via ABC system  periplasm to cytosol
   ATP [cytosol] + H2O [cytosol] + Protoheme [periplasm] → ADP [cytosol] + H+ [cytosol] + Protoheme [cytosol] + Phosphate [cytosol]
   Genes: WP_011447326.1

88. Protoheme transport via ABC system (periplasm), EC 3.6.3.41
   ATP [cytosol] + H2O [cytosol] + Protoheme [cytosol] → ADP [cytosol] + H+ [cytosol] + Protoheme [periplasm] + Phosphate [cytosol]

89. Spermidine transport via ABC system (periplasm), EC 3.6.3.31
   ATP [cytosol] + H2O [cytosol] + Spermidine [periplasm] → ADP [cytosol] + H+ [cytosol] + Phosphate [cytosol] + Spermidine [cytosol]
   Genes: WP_011447566.1

90. Spermidine transport out via proton antiport (periplasm)
   H+ [periplasm] + Spermidine [cytosol] → H+ [cytosol] + Spermidine [periplasm]

91. Uracil transport in via proton symport (periplasm)
   H+ [periplasm] + Uracil [periplasm] → H+ [cytosol] + Uracil [cytosol]
   Genes: WP_011448420.1

92. Uracil export via facillitated diffusion (periplasm)
   Uracil [cytosol] → Uracil [periplasm]

93. L-valine transport via ABC system (periplasm)
   ATP [cytosol] + H2O [cytosol] + L-Valine [periplasm] → ADP [cytosol] + H+ [cytosol] + Phosphate [cytosol] + L-Valine [cytosol]
   Genes: WP_011447104.1 or WP_011447394.1 or (WP_011447394.1 and WP_011447395.1)

94. L-valine transport out via proton antiport (periplasm)
   H+ [periplasm] + L-Valine [cytosol] → H+ [cytosol] + L-Valine [periplasm]
   Genes: WP_011447719.1